Exchange/demand reaction in Escherichia coli 2866550
Subsystem of AGORA2 Escherichia coli 2866550, a genome-scale metabolic model of Escherichia coli 2866550, version 2.01. It holds 584 reactions and 117 genes.

- ATP + H2O -> ADP + H+ + phosphate in the cytosol. Demand for ATP, Cytosolic, no gene assigned. MetaNetX MNXR892.
- -> DNA replication in the cytosol. DNA replication, encoded by EC2866550_RS11985 and EC2866550_RS03565 and unknown genes and EC2866550_RS03560 and EC2866550_RS20715 and EC2866550_RS19980 and EC2866550_RS22080 and EC2866550_RS09985 and EC2866550_RS11950 and EC2866550_RS17320 and unknown gene and (WP_000290816.1_A or EC2866550_RS23650 or EC2866550_RS01850 or WP_000290816.1_B or EC2866550_RS23050 or EC2866550_RS10255 or WP_000126652.1) and (WP_000072067.1 or EC2866550_RS03575) and unknown gene and EC2866550_RS02440 and (WP_000710150.1 or WP_000918827.1 or EC2866550_RS11780) and (EC2866550_RS11090 or WP_001281218.1) and (EC2866550_RS16445 or WP_001342100.1) and EC2866550_RS03030 and unknown genes.
- -> Protein biosynthesis in the cytosol. Protein biosynthesis, encoded by EC2866550_RS05965 and EC2866550_RS23295 and EC2866550_RS23310 and EC2866550_RS22060 and EC2866550_RS03555 and EC2866550_RS23250 and EC2866550_RS01060 and EC2866550_RS23285 and EC2866550_RS14310 and EC2866550_RS0123845 and EC2866550_RS23245 and EC2866550_RS05775 and EC2866550_RS04305 and EC2866550_RS14325 and EC2866550_RS23255 and EC2866550_RS14320 and EC2866550_RS23235 and EC2866550_RS23190 and EC2866550_RS02220 and unknown gene and EC2866550_RS05970 and EC2866550_RS11785 and EC2866550_RS23240 and EC2866550_RS20460 and EC2866550_RS14710 and unknown gene and EC2866550_RS05770 and EC2866550_RS10025 and EC2866550_RS00635 and EC2866550_RS02230 and EC2866550_RS14315 and EC2866550_RS23265 and EC2866550_RS05420 and EC2866550_RS05230 and EC2866550_RS19970 and EC2866550_RS04300 and EC2866550_RS11625 and (EC2866550_RS21560 or EC2866550_RS02435) and EC2866550_RS14305 and EC2866550_RS01065 and unknown gene and EC2866550_RS08585 and EC2866550_RS0123960 and EC2866550_RS03900 and EC2866550_RS05425 and unknown gene and EC2866550_RS01070 and EC2866550_RS18110 and EC2866550_RS23305 and EC2866550_RS09090 and EC2866550_RS23180 and EC2866550_RS23215 and EC2866550_RS23200 and EC2866550_RS13515 and EC2866550_RS23230 and EC2866550_RS02225 and (EC2866550_RS07515 or EC2866550_RS01530) and EC2866550_RS23270 and EC2866550_RS06070 and EC2866550_RS23280 and (EC2866550_RS21565 or EC2866550_RS23205) and EC2866550_RS23220 and EC2866550_RS09105 and EC2866550_RS18455 and EC2866550_RS22840 and EC2866550_RS17370 and (EC2866550_RS23150 or WP_000004432.1) and EC2866550_RS23195 and EC2866550_RS23300 and EC2866550_RS23260 and EC2866550_RS23275 and EC2866550_RS23225 and EC2866550_RS09505 and EC2866550_RS23290 and EC2866550_RS03905 and EC2866550_RS13575 and EC2866550_RS22155.
- -> RNA transcription in the cytosol. RNA transcription, encoded by unknown gene and EC2866550_RS11830 and EC2866550_RS23185 and EC2866550_RS09235 and (EC2866550_RS03550 or WP_000239730.1) and unknown gene and EC2866550_RS02210 and (EC2866550_RS06050 or WP_001031055.1) and EC2866550_RS09100 and EC2866550_RS02215 and EC2866550_RS10580 and (EC2866550_RS11775 or WP_001545429.1) and unknown gene.
Boundary reactions, cytosol, leaves the system: 4-Hydroxy-benzyl alcohol; 5-deoxyribose; 5-Methylthio-D-ribose; S-Adenosyl-4-methylthio-2-oxobutanoate; glycolaldehyde; Hydroquinone; Sodium; Biotin; 5-Deoxyadenosine; glycine betaine; KDO(2)-lipid IV(A) with laurate; [ThiS protein].
Boundary reactions, cytosol, both ways: 4,5-dihydroxy-2,3-pentanedione; Produced biomass; Peptidoglycan polymer (n-1 subunits); 5,6-Dimethylbenzimidazole; Sulfur; Thiocarboxy-[ThiS protein].
Boundary reactions, extracellular space, both ways: 1,5-Diaminopentane; 1-hydroxy S-ibuprofen; 1-hydroxy S-ibuprofen-glucuronide; 1-OH-midazolam-glucuronide; 1-OH-midazolam; 2-Dehydro-3-deoxy-D-gluconate; 2-Demethylmenaquinone 8; 2-hydroxy-atorvastatin-acid / ortho-hydroxy-atorvastatin acid; 2-hydroxy-atorvastatin-acyl-glucuronide; 2-hydroxy-atorvastatin-lactone / ortho-hydroxy-atorvastatin lactone; 2-hydroxy-atorvastatin-lactone-glucuronide; 2-hydroxy-S-ibuprofen; 2-hydroxy S-ibuprofen-glucuronide; 2-Hydroxyphenylacetate; 2-Oxobutanoate; 2-Hydroxycarbamazepine; 2-Hydroxy Carbamazepine Glucuronide; 2-Hydroxymetronidazole; 2-Hydroxymetronidazole Glucuronide; (3,4-dihydroxyphenyl)acetate; L-dopa; 3-hydroxy S-ibuprofen; 3-hydroxy S-ibuprofen-glucuronide; 3-Hydroxyphenylacetate; 3-methoxy-acetaminophen; 3-Hydroxycarbamazepine; 3-Hydroxy Carbamazepine Glucuronide; 3-Hydroxydesloratadine; 3-Hydroxydesloratadine Glucuronide; 3-Hydroxy N-Desethylamiodarone (3-Hydroxy_MDEA) (M8); 3-Hydroxy N-Desethylamiodarone Glucuronide (3-Hydroxy_MDEA_Glc) (M15); 3-Hydroxymorphinan; 3-Hydroxymorphinan O-Glucuronide; 4-Aminobutanoate; 4-Aminobenzoate; 4-Dehydroxytempol; 4-Dehydroxytempol 1-O-Glucuronide; 4-OH-midazolam-glucuronide; (4-hydroxyphenyl)acetaldehyde; 4-Hydroxydiclofenac; 4-Hydroxydiclofenac Glucuronide; 4-Hydroxybenzyl Ketoprofen; 4-Hydroxybenzyl Ketoprofen Glucuronide; 4-Hydroxy Levamisole (M1); 4-Hydroxy Levamisole Glucuronide; 4-Hydroxymethamphetamine; 4-Hydroxymethamphetamine Glucuronide; 4-Hydroxypropanolol; 4-Hydroxypropranolol Glucuronide; 4-Hydroxytriazolam; 4-Hydroxy Triazolam Glucuronide; 4-Hydroxyvoriconazole; 4-Hydroxyvoriconazole Glucuronide; 4-OH-midazolam; 5-Aminosalicylic Acid (Mesalamine); 5-Fluorouracil; 5-Methyltetrahydrofolate; 5-Hydroxy-Sulfapyridine; 5-Hydroxy-Sulfapyridine-O-Glucuronide; 5-hydroxy-fluvastatin; 5-hydroxy-fluvastatin-glucuronide; 6-beta-OH-gliclazide; 6-beta-OH-gliclazide-glucuronide; 6-hydroxy-fluvastatin; 6-hydroxy-fluvastatin-glucuronide; 7-Aminoclonazepam; 7-beta-OH-gliclazide; 7-beta-OH-gliclazide-glucuronide; 7-Dehydrochenodeoxycholate; 3alpha,12alpha-Dihydroxy-7-oxo-5beta-cholanate; 7-hydroxy-Efavirenz; 7-hydroxy-Efavirenz Glucuronide; 8,14-Dihydroxyefavirenz; 8,14-Dihydroxyefavirenz Glucuronide; 8-hydroxy-Efavirenz; 8-hydroxy-Efavirenz Glucuronide; chenodeoxycholate; L-cysteate(1-); N-Hydroxylated Phenacetin; N-Hydroxylated Phenacetin Glucuronide; R-6-Hydroxywarfarin; R-6-Hydroxywarfarin Glucuronate; R-7-Hydroxywarfarin; R-7-Hydroxy Warfarin Glucuronate; R-8-Hydroxywarfarin; R-8-Hydroxywarfarin Glucuronate; S-4-Hydroxywarfarin; S-4-Hydroxywarfarin Glucuronate; S-6-Hydroxywarfarin; S-6-Hydroxywarfarin Glucuronate; Acetate; N-Acetyl-5-Aminosalicylic Acid; Acetyl 4-Aminobenzoylglycine; Acetyl 4-Aminobenzoylglycine Glucuronide; Acetaldehyde; N-acetyl-D-glucosamine; N-Acetylisoniazid; acetaminophen/ paracetamol; Acetaminophen Glucuronide; Acetaminophen glucuronide; Adenosine; Adenosylcobalamin; 2-Oxoglutarate; D-alanine; L-alanine; L-alanyl-L-aspartate; L-alanyl-L-glutamine; L-alanyl-L-glutamate; L-alanylglycine; L-alanyl-L-histidine; L-alanyl-L-leucine; L-alanyl-L-threonine; Allantoin; 4-Hydroxyalprazolam; 4-Hydroxyalprazolam Glucuronide; Alpha-Hydroxyalprazolam; Alpha-Hydroxyalprazolam Glucuronide; Desmethylalfentanil (AM14); Desmethylalfentanil Glucuronide (AM14 Glucuronide); AM1c (cyclosporine); AM1c-glucuronide (cyclosporine); N-(4-Hydroxyphenyl)Propanamide (AM5); N-(4-Hydroxyphenyl)Propanamide Glucuronide (AM5 Glucuronide); Desmethylnoralfentanil (AM6); Desmethylnoralfentanil Glucuronide (AM6 Glucuronide); Amiodarone; Carboxylamiodarone (M12); Carboxylamiodarone Glucuronide (M19); Amiodarone Glucuronide (M16); 4-Aminobenzoylglycine; 4-Aminobenzoylglycine Glucuronide; Oxidation Product Of M3 M6; Amantadine M6 Glucuronide; 7-Amino Nitrozepam; L-arabinose; Arbutin; L-arginine; L-asparagine; arsenite; arsenate; L-aspartate; atorvastatin-acid; atorvastatin-acyl-glucuronide / G2; atorvastatin-ether-glucuronide -G1; atorvastatin-lactone; atorvastatin-lactone-ether-glucuronide / G3; (Bis-(P-Hydroxyphenyl)-Pyridyl-2-Methane; Bis-(P-Hydroxy-Phenyl)-Pyridyl-2-Methane Glucuronide; BILR 355; BILR M10.
Boundary reactions, extracellular space, both ways: BILR M12; BILR M14; BILR M15; BILR M16; BILR M7; Bosentan; Bosentan Glucuronide; Biotin; butanesulfonate; benzoate; Benzoic Acid Glucuronide; Benzamide; calcium(2+); S-carboxy ibuprofen; S-carboxy ibuprofen glucuronide; Cob(I)alamin; Cob(II)alamin; Carbamazepine; Carbamazepine Glucuronide; Cadmium; CD6168; CD6168 Glucuronide; cellobiose; L-cysteinylglycine; Chloramphenicol; Chloramphenicol 3-Glucuronide; Choline; Cholate; Citrate; Chloride; Celecoxib; Carboxycelecoxib; Carboxycelecoxib Glucuronide; Celecoxib Glucuronide; Clopidogrel Carboxylic Acid; Clopidogrel Acyl-Beta-D-Glucuronide; Carbon dioxide; Co2+; L-Carnitine; cerivastatin-M1; cerivastatin-M23; cytosine; crotonobetaine; Cu2+; cerivastatin-M1-glucuronide; cerivastatin-M23-glucuronide; Cyanate; Cytidine; Clonazepam; Deaminated Amiodarone (M5); Deaminated Amiodarone Glucuronide (M14); 2-deoxyadenosine; Diclofenac; Diclofenac Acyl Glucuronide; deoxycholic acid; Deoxycytidine; Di-N-Desethylamiodarone (DDEA); Di-N-Desethylamiodarone Glucuronide Conjugate (DDEA_Glc); Desmethylastemizole; Desmethylastemozole Glucuronide; Gemcitabine; 2,2-Difluorodeoxyuridine; glycochenodeoxycholate; Deoxyguanosine; 5,6-Dihydro-5-fluorouracil; 2,3-dihydroxicinnamic acid; 3-(2,3-Dihydroxyphenyl)propanoate; Digoxin; Digoxin 16-Glucuronide; Deoxyinosine; Deleobuvir; Deleobuvir Glucuronide; Dimethylamine; Dimethyl sulfide; Dimethyl sulfoxide; 5-O-Desmethyl Donepezil; 6-O-Desmethyldonepezil; Donepezil Metabolite M11; Donepezil Metabolite M12; Donepezil Metabolite M13; Donepezil Metabolite M14; Donepezil Metabolite M9; Etravarine Dihydroxylated (M4, M5, M6); Etravarine Dihydroxylated Glucuronide; Dihydroxyvoriconazole; Dihydroxyvoriconazole Glucuronide; Dopamine; 2-deoxy-D-ribose; Deoxyuridine; Dextrorphan; Dextrorphan O-Glucuronide; Efavirenz; Efavirenz Glucuronide; Eltrombopag; Eltrombopag Glucuronide (M2); Eltrombopag M3 (Glucuronide Conjugate); Eltrombopag M4 (Glucuronide Conjugate); Estradiol c; 17beta-estradiol 3-glucosiduronic acid; Estriol c; 16-Glucuronide-estriol; Estrone cytosol; estrone 3-glucosiduronic acid; Ethanolamine; ethanesulfonate; Ethanol; Ezetimibe; Ezetimibe Glucuronide; formaldehyde; 5-Fluorocytosine; Fe2+; Fe3+; Ferrichrome; Folate; Formate; D-Fructose; D-Fructuronate; L-Fucose 1-phosphate; Fumarate; fluvastatin; fluvstatin-glucuronide; des-isopropyl-dihydro-fluvastatin-tetranor; des-isopropyl-dihydro-fluvastatin-tetranor-glucuronide; D-Glucose 6-phosphate; D-Galactose; D-Galactarate; D-Galactonate; galactitol; D-Galacturonate; D-Glucosamine; gamma-butyrobetaine; glycocholate; glucuronide-conjugate of 3-methoxy-acetaminophen; D-glucose; D-gluconate; D-glucarate(2-); D-glucuronate; L-glutamine; Galantamine; Galantamine Glucuronide; L-glutamate; Glycine; Glycyl-L-asparagine; Glycyl-L-aspartate; glycine betaine; Glycerol; Glycerol 3-phosphate; glycolate; Gly-Cys; Glycyl-L-glutamine.
Boundary reactions, extracellular space, both ways: Glycyl-L-glutamate; Glycylleucine; Glycyl-L-methionine; Glycylphenylalanine; Glycylproline; Glycyl-L-tyrosine; Gemfibrozil; Gemfibrozil 1-O-Beta-Glucuronide; Gemfibrozil M1 (4-Ring Hydroxylated Metabolite); Gemfibrozil M2 (Benzyl Alcohol Metabolite); Gemfibrozil M3 (Benzoic Acid Metabolite); M3 Glucuronide; M2 Glucuronide; M1 Glucuronide; Guanosine; glucuronide-thiomethyl-acetaminophen conjugate; proton; Hydrogen; Water; Hexadecanoate (n-C16:0); hexanesulfonate; Hg2+; L-histidine; Hesperetin; Hesperetin 3,7-Diglucuronide; Hesperetin 3-O-Glucuronide (Aglycone Of Hesperidin); Hesperetin 3-O-Sulfate; Hesperetin 3-O-Glucuronide 7-Sulfate; Hesperetin 7-O-Glucuronide (Aglycone Of Hesperidin); Hesperetin 7-O-Sulfate; Hesperetin 7-O-Glucuronide 3-Sulfate; Hypoxanthine; ibuprofen-S; ibuprofen acyl glucuronide; L-Idonate; L-isoleucine; Indomethacin; Indomethacin Glucuronide; indole-3-acetate; Indole; Inosine; Indinavir; Indanyl Glucuronide M1; Isethionic acid; Isoniazid; Isosorbide 5-Mononitrate; Isosorbide 5-Mononitrate 2-Beta-D-Glucuronide; potassium; Ketoprofen (2-(3-Benzoylphenyl)Propionic Acid); Ketoprofen Glucuronide; D-lactate; L-lactate; Lactulose; Lactose; L-leucine; Losartan-E3174/ losartan-M6; Losartan; Losartan-N1-glucuronide; Losartan-M4 (glucuronide derivative); Losartan-N2-glucuronide / Losartan-M7; L-lysine; L-malate; Maltose; Maltohexaose; maltotriose; D-Mannose; D-Mannose 6-phosphate; mannotriose (beta-1,4); Midazolam; Midazolam Glucuronide; Midazolam-Glucuronide; Melibiose; methanol; D-Methionine; L-methionine; L-methionyl-L-alanine; L-methionine-R-sulfoxide; L-Methionine Sulfoxide; magnesium; Misonidazole; Misonidazole Glucuronide; Mn2+; D-Mannitol; 3-(n-Morpholino)Propanesulfonic Acid; Menaquinone 7; Menaquinone 8; Morphine; Morphine 3-Glucuronide; Morphine 6-Glucuronide; methanesulfonate; Metronidazole; Metronidazole Beta-D-Glucuronide; Sodium; Nicotinate; Nicotinamide; Nitrosochloramphenicol; Ammonium; NMN; Nitrite; Nitrate; Nisoldipine (M5); Nisoldipine (M5) Glucuronide; Norverapamil; Norverapamil Glucuronide; Nitrazepam, Benzalin, Neozepam; O2; octadecanoate (n-C18:0); O-Desmethylepigalantamine; O-Desmethylepigalantamine Glucuronide; O-Desmethylgalantamine; O-Desmethylgalantamine Glucuronide; Etravarine Monohydroxylated (M1, M2, M3); Etravarine Monohydroxylated Glucuronide (M7); P-Hydroxyphenobarbital; Phenobarbital O-Glucuronide; Ornithine; oxalate(2-); phenylacetate; Lead; p-Cresol; L-phenylalanine; Protoheme; p-hydroxyphenylpropionic acid; 3-(3-Hydroxyphenyl)Propionate Glucuronide; Phenacetin Glucuronide; hydrogenphosphate; Pimelate; (R)-Pantothenate; Propionate; Diphosphate; Phenylpropanoate; L-proline; Probenecid; Probenecid Acyl Beta-D-Glucuronide; Prontosil; Prontosil Glucuronide; Propranolol; Propranolol Glucuronide; Paroxetine Mi; Paroxetine Mii; Paroxetine Mii Glucuronide; Paroxetine Mi Glucuronide; Putrescine; pitavastatin; pitavastatin-glucuronide; pravastatin; pravastatin glucuronide; Pyridoxamine; Pyridoxal; Pyridoxine.
Boundary reactions, extracellular space, both ways: R406; Lactam N-Glucuronide Of R406; R529; Glucuronide R529; R788 (Fostamatinib); Regorafenib; regorafenib-N-ß-glucuronide; Repaglinide; Repaglinide Acyl-Beta-D-Glucuronide; D-ribose; Riboflavin; L-Rhamnose; SKF 104557 (N-Despropyl Ropinirole); SKF 104557 Carbamyl Glucuronide; SKF 96990; SKF 96990 Glucuronide; Hydroxy Ropinirole; SKF 89124 Glucuronide; rosuvastatin; rosuvastatin-glucuronide; Salicin; Sb-611855 (Intermediate Of M3); Sb_Y (Intermediate Of M4); D-glucitol; SCH 488128; SCH 57871; SCH 57871 Glucuronide; selenate; selenite; D-serine; L-serine; Nw 1689 (N-Dealkylated Safinamide); Nw 1689 Acyl Glucuronide; Sulfathiazole; Sulfathiazole Glucuronide; simvastatin-acyl-glucuronide; 2-Sulfamoylacetylphenol; 2-Sulfamoylacetylphenol Glucuronide; simvastatin dihydroxy acid form; SN-38; SN38 glucuronide; sulfate; Spermidine; Sulfinpyrazone; Sulfinpyrazone Glucuronide; Sulfinpyrazone Sulfone; Sulfinpyrazone Sulfone Glucuronide; Sitagliptin; Sitagliptin M3 (Ether Glucuronide Conjugate Of A Hydroxylated Derivative); Sitagliptin M4 (N-Carbomyl Glucuronide Conjugate); Stachyose; Succinate; Sucrose; sulfoacetate; D-Tagaturonate; N-(2-Methyl-3-Chlorophenyl)-Anthranilic Acid; Taurine; taurocholate; taurochenodeoxycholate; Taurodeoxycholic acid; Troglitazone; Troglitazone Glucuronide; 5,6,7,8-Tetrahydrofolate; Thiamin; L-threonine; thiomethyl-sulphoxide-conjugate-acetaminophen; Thymidine; Tolfenamic Acid; Tolfenamic Acid 1A; Tolfenamic Acid 1B; Tolfenamic Acid 1X; Tolfenamic Acid 2; Tolfenamic Acid 2A; Tolfenamic Acid 3; Tolfenamic Acid 4; N-(2-Hydroxymethyl-3-Chlorophenyl)-Anthranilic Acid; N-(2-Hydroxymethyl-3-Chloro-4-Hydroxyphenyl)-Anthranilic Acid; N-(2-Formyl-3-Chlorophenyl) Anthranilic Acid; N-(2-Methyl-3- Chloro-4-Hydroxyphenyl)-Anthranilic Acid; Tolfenamic Acid M4A; N-(2-Methyl-3-Chloro-5-Hydroxyphenyl)-Anthranilic Acid; Tolfenamic Acid M5A; Tolfenamic Acid M5B; N-(2-Carboxy-3-Chlorophenyl)-Anthranilic Acid; N-(2-Methyl-3-Chloro-4-Metoxyphenyl)-Anthranilic Acid; Telmisartan; Telmisartan Glucuronide; trimethylamine; thiomethyl-conjugate-acetaminophen; Trimethylamine N-oxide; Tolcapone; Tolcapone N-Acetyl Amino Metabolite; Tolcapone N-Acetyl Amino Glucuronide; Tolcapone Amine Derivative; Tolcapone Amine Glucuronide; Tolcapone 3-Beta-D-Glucuronide; Tempol 1-O-Glucuronide And 4-O-Glucoside; Tempol 4-O-Glucoside; Tempol 4-O-Glucuronide; Tempol Hydroxylamine; Trehalose; L-tryptophan; thiomethyl-sulphoxide-acetaminophen-glucuronide; thiosulfate(2-); tetradecanoate (n-C14:0); L-tyrosine; uracil; Uridine; L-valine; Xanthine; aldehydo-D-xylose; Zinc.